Lactobacillus brevis strain TMW 1.2113 (Tjmoutinho/Lactobacillus): Starch and sucrose metabolism
Organism: Levilactobacillus brevis
9 reactions and 12 genes.
The model file names no subsystems; reactions are grouped by the subsystem or pathway that their identifiers have in BiGG, VMH, KEGG or MetaCyc, so a group may be only a fragment of its pathway.

1. alpha,alpha-Trehalose:orthophosphate beta-D-glucosyltransferase, EC 2.4.1.64
   Phosphate + TRHL <=> D-Glucose + beta-D-Glucose 1-phosphate  (cytosol)
   Genes: (1580__SBML_DOTvSBML_DOT__peg_._222 or 1580__SBML_DOTvSBML_DOT__peg_._2264) and 1580__SBML_DOTvSBML_DOT__peg_._222

2. Maltose:phosphate 1-beta-D-glucosyltransferase, EC 2.4.1.8
   Phosphate + Maltose <=> D-Glucose + beta-D-Glucose 1-phosphate  (cytosol)
   Genes: (1580__SBML_DOTvSBML_DOT__peg_._222 or 1580__SBML_DOTvSBML_DOT__peg_._2264) and 1580__SBML_DOTvSBML_DOT__peg_._222

3. Maltodextrin glucosidase (maltotriose), EC 2.4.1.8, 3.2.1.20
   H2O + Amylotriose <=> D-Glucose + Maltose  (cytosol)
   Genes: 1580__SBML_DOTvSBML_DOT__peg_._207

4. Dextrin 6-alpha-D-glucanohydrolase, EC 3.2.1.33
   H2O + Starch <=> D-Glucose + Amylose  (cytosol)
   Genes: 1580__SBML_DOTvSBML_DOT__peg_._2624 or 1580__SBML_DOTvSBML_DOT__peg_._2637

5. alpha,alpha-Trehalose glucohydrolase, EC 3.2.1.28
   H2O + TRHL <=> 2 D-Glucose  (cytosol)
   Genes: 1580__SBML_DOTvSBML_DOT__peg_._2519

6. maltose glucohydrolase, EC 3.2.1.20
   H2O + Maltose => 2 D-Glucose  (cytosol)
   Genes: 1580__SBML_DOTvSBML_DOT__peg_._207 or (1580__SBML_DOTvSBML_DOT__peg_._1910 or 1580__SBML_DOTvSBML_DOT__peg_._2520 or 1580__SBML_DOTvSBML_DOT__peg_._2787)

7. beta-D-Glucose 1-phosphate 1,6-phosphomutase, EC 5.4.2.6
   beta-D-Glucose 1-phosphate <=> beta-D-Glucose 6-phosphate  (cytosol)
   Genes: (1580__SBML_DOTvSBML_DOT__peg_._1081 or 1580__SBML_DOTvSBML_DOT__peg_._512) or (1580__SBML_DOTvSBML_DOT__peg_._1081 or 1580__SBML_DOTvSBML_DOT__peg_._512)

8. cellobiose glucohydrolase, EC 3.2.1.21
   H2O + CELB => 2 beta-D-Glucose  (cytosol)
   Genes: 1580__SBML_DOTvSBML_DOT__peg_._473

9. cellobiose glucohydrolase, EC 3.2.1.21, 3.2.1.74
   H2O + CELB => 2 D-Glucose  (cytosol)
   Genes: 1580__SBML_DOTvSBML_DOT__peg_._473

Genes: 1580__SBML_DOTvSBML_DOT__peg_._207, 1580__SBML_DOTvSBML_DOT__peg_._1910, 1580__SBML_DOTvSBML_DOT__peg_._2520, 1580__SBML_DOTvSBML_DOT__peg_._2787, 1580__SBML_DOTvSBML_DOT__peg_._222, 1580__SBML_DOTvSBML_DOT__peg_._2264, 1580__SBML_DOTvSBML_DOT__peg_._473, 1580__SBML_DOTvSBML_DOT__peg_._1081, 1580__SBML_DOTvSBML_DOT__peg_._512, 1580__SBML_DOTvSBML_DOT__peg_._2624, 1580__SBML_DOTvSBML_DOT__peg_._2637, 1580__SBML_DOTvSBML_DOT__peg_._2519